# Ubiquinone and other terpenoid-quinone biosynthesis - Bacillus sp. RZ2MS9
KEGG pathway bacr00130
Organism: Bacillus sp. RZ2MS9 (Prokaryotes > Bacteria > Bacilli > Bacillus)
The steps and any description are KEGG's general ones. This genome's genes are matched to them by orthology.
Only part of this genome's gene assignments is listed here.
Class: Metabolism > Metabolism of cofactors and vitamins

Ubiquinone (UQ), also called coenzyme Q, and plastoquinone (PQ) are electron carriers in oxidative phosphorylation and photosynthesis, respectively. The quinoid nucleus of ubiquinone is derived from the shikimate pathway; 4-hydroxybenzoate is directly formed from chorismate in bacteria, while it can be formed from either chorismate or tyrosine in yeast. The following biosynthesis of terpenoid moiety involves reactions of prenylation, decarboxylation, and three hydroxylations alternating with three methylations. The order of these reactions are somewhat different between bacteria and yeast. Phylloquinone (vitamin K1), menaquinone (vitamin K2), and tocopherol (vitamin E) are fat-soluble vitamins. Phylloquinone is a compound present in all photosynthetic plants serving as a cofactor for photosystem I-mediated electron transport. Menaquinone is an obligatory component of the electron-transfer pathway in bacteria.

## Reactions
(1R,6R)-6-Hydroxy-2-succinylcyclohexa-2,4-diene-1-carboxylate => 2-Succinylbenzoate. 2-Succinylbenzoate + H2O <=> (1R,6R)-6-Hydroxy-2-succinylcyclohexa-2,4-diene-1-carboxylate (R04031, EC 4.2.1.113). Catalysed by o-succinylbenzoate synthase: menC (BHV55_24225).
2-Succinylbenzoate => 2-Succinylbenzoyl-CoA. ATP + 2-Succinylbenzoate + CoA <=> AMP + Diphosphate + 2-Succinylbenzoyl-CoA (R04030, EC 6.2.1.26). Catalysed by o-succinylbenzoate---CoA ligase: menE (BHV55_24230).

## Modules complete in this genome
Menaquinone biosynthesis, chorismate (+ polyprenyl-PP) => menaquinol (M00116)
